One subsystem of Path2Models BMID000000142140, a genome-scale metabolic model of Dactylococcopsis salina PCC 8305: 23 reactions and 24 genes.
The model assigns no subsystems; reactions are grouped by the KEGG pathway of their KEGG reaction, so a group may be only a fragment of its pathway. Arrows are two-way because the pipeline did not curate directions.

1. ATP:acetate phosphotransferase, EC 2.7.2.1, 2.7.2.15
   acetyl phosphate(2-) + ADP <-> acetate + ATP  (intracellular)
   Genes: Dacsa_2260
   KEGG R00315

2. ATP:acetate adenylyltransferase, EC 6.2.1.1
   H(+) + acetate + ATP <-> diphosphate(3-) + acetyl AMP  (intracellular)
   Genes: Dacsa_1008
   KEGG R00316

3. acetyl adenylate:CoA acetyltransferase, EC 6.2.1.1
   H(+) + AMP + acetyl-CoA(4-) <-> CoA + acetyl AMP  (intracellular)
   Genes: Dacsa_1008
   KEGG R00236

4. diphosphate:acetate phosphotransferase, EC 2.7.2.12
   acetyl phosphate(2-) + phosphate <-> diphosphate(3-) + acetate  (intracellular)
   Genes: Dacsa_2260
   KEGG R00320

5. Acetyl phosphate phosphohydrolase, EC 3.6.1.7
   H2O + acetyl phosphate(2-) <-> H(+) + acetate + phosphate  (intracellular)
   Genes: Dacsa_1091
   KEGG R00317

6. Acetate:CoA ligase (ADP-forming), EC 6.2.1.13
   CoA + acetate + ATP <-> acetyl-CoA(4-) + ADP + phosphate  (intracellular)
   Genes: Dacsa_1008
   KEGG R00229

7. acetyl-CoA:enzyme N6-(dihydrolipoyl)lysine S-acetyltransferase, EC 2.3.1.12
   dihydrolipoylprotein + acetyl-CoA(4-) <-> CoA + [Dihydrolipoyllysine-residue acetyltransferase] S-acetyldihydrolipoyllysine  (intracellular)
   Genes: Dacsa_2317 or Dacsa_1160 or Dacsa_1250 or Dacsa_3356
   KEGG R02569

8. R03270, EC 1.2.4.1
   H(+) + [Dihydrolipoyllysine-residue acetyltransferase] S-acetyldihydrolipoyllysine + Thiamine diphosphate <-> 2-Hydroxyethyl-ThPP + Enzyme N6-(lipoyl)lysine  (intracellular)
   Genes: Dacsa_1160 or Dacsa_1250 or Dacsa_2317 or Dacsa_3356
   KEGG R03270

9. pyruvate:thiamin diphosphate acetaldehydetransferase (decarboxylating), EC 1.2.4.1, 2.2.1.6, 4.1.1.1
   H(+) + H(+) + pyruvate + Thiamine diphosphate <-> CO(2) + 2-Hydroxyethyl-ThPP  (intracellular)
   Genes: Dacsa_1160 or Dacsa_1250 or Dacsa_3360 or Dacsa_3518 or Dacsa_2317 or Dacsa_3356
   KEGG R00014

10. phosphate:oxaloacetate carboxy-lyase (adding phosphate;phosphoenolpyruvate-forming), EC 4.1.1.31
   H(+) + oxaloacetate + phosphate <-> CO(2) + H2O + phosphoenolpyruvate  (intracellular)
   Genes: Dacsa_1744
   KEGG R00345

11. (S)-malate:NAD+ oxidoreductase (decarboxylating), EC 1.1.1.38, 1.1.1.39, 1.1.1.40, 4.1.1.3
   NAD(+) + (S)-malate <-> NADH(2-) + CO(2) + pyruvate  (intracellular)
   Genes: Dacsa_1162
   KEGG R00214

12. pyruvate:ferredoxin 2-oxidoreductase (CoA-acetylating), EC 1.2.7.-, 1.2.7.1
   H(+) + CO(2) + reduced ferredoxin + acetyl-CoA(4-) <-> CoA + oxidized ferredoxin + pyruvate  (intracellular)
   Genes: Dacsa_1160 or Dacsa_1250 or Dacsa_1750 or Dacsa_2317 or Dacsa_3356
   KEGG R01196

13. ATP:pyruvate 2-O-phosphotransferase, EC 2.7.1.40
   pyruvate + ATP <-> H(+) + ADP + phosphoenolpyruvate  (intracellular)
   Genes: Dacsa_1965 or Dacsa_2681 or Dacsa_0656 or Dacsa_2295 or Dacsa_3230
   KEGG R00200

14. ATP:pyruvate,water phosphotransferase, EC 2.7.9.2
   H2O + pyruvate + ATP <-> 2 H(+) + AMP + phosphoenolpyruvate + phosphate  (intracellular)
   Genes: Dacsa_2295 or Dacsa_3230 or Dacsa_1965 or Dacsa_2681
   KEGG R00199

15. NTP:pyruvate O2-phosphotransferase, EC 2.7.1.40
   pyruvate + ribonucleoside triphosphate <-> ribonucleoside diphosphate + phosphoenolpyruvate  (intracellular)
   Genes: Dacsa_1965 or Dacsa_2681 or Dacsa_2295 or Dacsa_3230
   KEGG R02320

16. ATP:oxaloacetate carboxy-lyase (transphosphorylating;phosphoenolpyruvate-forming), EC 4.1.1.49
   CO(2) + ADP + phosphoenolpyruvate <-> ATP + oxaloacetate  (intracellular)
   Genes: Dacsa_1744
   KEGG R00341

17. GTP:oxaloacetate carboxy-lyase (adding GTP;phosphoenolpyruvate-forming), EC 4.1.1.32
   H(+) + oxaloacetate + GTP <-> CO(2) + GDP(2-) + phosphoenolpyruvate  (intracellular)
   Genes: Dacsa_1744
   KEGG R00431

18. ITP:oxaloacetate carboxy-lyase (adding ITP; phosphoenolpyruvate-forming), EC 4.1.1.32, 4.1.1.49
   H(+) + CO(2) + phosphoenolpyruvate + IDP <-> ITP(3-) + oxaloacetate  (intracellular)
   Genes: Dacsa_1744
   KEGG R00726

19. Acetyl-CoA:formate C-acetyltransferase, EC 1.97.1.4, 2.3.1.54
   CoA + pyruvate <-> acetyl-CoA(4-) + formate  (intracellular)
   Genes: Dacsa_1750 or Dacsa_1160 or Dacsa_1250 or Dacsa_2317 or Dacsa_3356
   KEGG R00212

20. acetyl-CoA:3-methyl-2-oxobutanoate C-acetyltransferase (thioester-hydrolysing, carboxymethyl-forming), EC 2.3.3.13, 4.1.3.12
   H2O + acetyl-CoA(4-) + 3-methyl-2-oxobutanoate <-> H(+) + CoA + (2S)-2-isopropylmalate(2-)  (intracellular)
   Genes: Dacsa_2080 or Dacsa_2756
   KEGG R01213

21. acetaldehyde:NAD+ oxidoreductase (CoA-acetylating), EC 1.2.1.10
   H(+) + NADH(2-) + acetyl-CoA(4-) <-> CoA + acetaldehyde + NAD(+)  (intracellular)
   Genes: Dacsa_1752
   KEGG R00228

22. enzyme N6-(dihydrolipoyl)lysine:NAD+ oxidoreductase, EC 1.8.1.4
   H(+) + NADH(2-) + Enzyme N6-(lipoyl)lysine <-> dihydrolipoylprotein + NAD(+)  (intracellular)
   Genes: Dacsa_3356 or Dacsa_1160 or Dacsa_1250 or Dacsa_2317
   KEGG R07618

23. Acetyl-CoA:carbon-dioxide ligase (ADP-forming), EC 6.4.1.2
   H(+) + malonyl-CoA(5-) + ADP + phosphate <-> acetyl-CoA(4-) + ATP + bicarbonate  (intracellular)
   Genes: Dacsa_0826 or Dacsa_1735 or Dacsa_2181 or Dacsa_2806
   KEGG R00742

Genes: Dacsa_1160, Dacsa_1250, Dacsa_3360, Dacsa_3518, Dacsa_2317, Dacsa_3356, Dacsa_1965, Dacsa_2681, Dacsa_0656, Dacsa_2295, Dacsa_3230, Dacsa_2080, Dacsa_2756, Dacsa_2260, Dacsa_1744, Dacsa_1162, Dacsa_1750, Dacsa_1008, Dacsa_1752, Dacsa_0826, Dacsa_1735, Dacsa_2181, Dacsa_2806, Dacsa_1091

Subsystem: Pyruvate metabolism